blankName (saracardoso/Metabolic_Models), a genome-scale metabolic model of Homo sapiens: subsystems with one or two reactions

Fatty acid desaturation (odd-chain)
- H+ + heptadecanoyl-CoA + NADPH + O2 -> (10Z)-heptadecenoyl-CoA + 2 H2O + NADP+ in the cytosol. MAR02288 (EC 1.14.19.1), encoded by SCD or SCD5. Closed in the default model.
- H+ + heptadecanoyl-CoA + NADPH + O2 -> 9-heptadecenoyl-CoA + 2 H2O + NADP+ in the cytosol. MAR02289 (EC 1.14.19.1), encoded by SCD or SCD5.

Lipoic acid metabolism
- H+ + lipoic acid + NADH -> dihydrolipoate + NAD+ in the cytosol. MAR06397 (EC 1.8.1.4), encoded by DLD. Closed in the default model.

Beta oxidation of odd-chain fatty acids (peroxisomal)
- 10 CoA + 10 H2O + 10 NAD+ + 10 O2 + tricosanoyl-CoA -> 10 acetyl-CoA + 10 H+ + 10 H2O2 + 10 NADH + propanoyl-CoA in the peroxisome. MAR03056, no gene assigned. PMID 16756494. Closed in the default model.

Urea cycle
- 2 ATP + CO2 + H2O + NH4+ -> 2 ADP + carbamoyl-phosphate + 3 H+ + Pi in the mitochondria. Carbon-Dioxide:Ammonia Ligase (ADP-Forming, Carbamate-Phosphorylating) (EC 6.3.4.16), encoded by CPS1. PMID 15897806, 175068, 2893372, 3886433, 4347313, 7248316. Closed in the default model.
- 4-aminobutanal -> 1-pyrroline + H2O in the cytosol. RE0691C, no gene assigned. PMID 10047787, 7040832. Closed in the default model.

Vitamin C metabolism
- monodehydroascorbate -> dehydroascorbic acid + H+ in the cytosol. RE2898C (EC 1.1.1.188), no gene assigned. PMID 11160563. Closed in the default model.

Vitamin B2 metabolism
- FAD + H2O -> AMP + 2 H+ + FMN in the extracellular. FAD Diphosphatase, encoded by ENPP1.

CoA catabolism
- H2O + CoA -> Pi + dephospho-CoA in the extracellular. Lysosomal Acid Phosphorylase (CoA), no gene assigned. Closed in the default model.

Hippurate metabolism
- ATP + CoA + benzoate -> AMP + PPi + Benzoyl Coenzyme A in the mitochondria. Benzoyl Coenzyme A Formation, no gene assigned. PMID 20849615, 23342949.
- glycine + Benzoyl Coenzyme A -> CoA + H+ + hippurate in the mitochondria. Hippurate (Benzoylglycinate) Formation, no gene assigned. PMID 20849615, 23342949.